One subsystem of output_orthofinder_from_CFT073 (PaulineGHG/aucomana), a genome-scale metabolic model of an organism or community that the file does not name: 6 reactions and 6 genes.

reaction | equation | compartment | EC | gene rule | PMID
2-octaprenyl-6-hydroxyphenyl methylase | S-adenosyl-L-methionine + 3-(all-trans-octaprenyl)benzene-1,2-diol → H+ + 2-methoxy-6-(all-trans-octaprenyl)phenol + S-adenosyl-L-homocysteine | cytosol | - | UTI89_C2513 | -
2-octaprenyl-6-methoxyphenol hydroxylase | 2-methoxy-6-(all-trans-octaprenyl)phenol + dioxygen + NADPH + H+ → 2-methoxy-6-all trans-octaprenyl-1,4-benzoquinol + H2O + NADP+ | cytosol | - | UTI89_C3293 | -
4-hydroxybenzoate octaprenyltransferase | all-trans-octaprenyl diphosphate + 4-Hydroxybenzoate → 4-hydroxy-3-octaprenylbenzoate + diphosphate | cytosol | - | UTI89_C4610 | -
3-octaprenyl-4-hydroxybenzoate carboxy-lyase | H+ + 4-hydroxy-3-octaprenylbenzoate → 2-octaprenylphenol + CO2 | cytosol | - | (UTI89_C2595) or (UTI89_C4428) | -
2-octaprenyl-3-methyl-6-methoxy-1,4-benzoquinol hydroxylase | 6-methoxy-3-methyl-2-all-trans-octaprenyl-1,4-benzoquinol + dioxygen + a reduced unknown two electron carrier → 3-demethylubiquinol-8 + H2O + an oxidized unknown electron carrier | cytosol | - | UTI89_C0660 | -
3-demethylubiquinone-9 3-methyltransferase | S-adenosyl-L-methionine + 3-demethylubiquinol-8 → H+ + ubiquinol-8 + S-adenosyl-L-homocysteine | cytosol | - | UTI89_C2513 | -

Genes: UTI89_C3293, UTI89_C2513, UTI89_C2595, UTI89_C4428, UTI89_C4610, UTI89_C0660

Subsystem: ubiquinol-8 biosynthesis (prokaryotic)